Pathway: Biosynthesis of nucleotide sugars - Acidovorax sp. JS42
KEGG pathway ajs01250
Organism: Acidovorax sp. JS42 (Prokaryotes > Bacteria > Betaproteobacteria > Acidovorax)
Genes are placed on KEGG's reference pathway by orthology. The organism may not use every step.
Class: Pathway map

UDP-MurNAc biosynthesis, Fru-6P => UDP-MurNAc (module M00995, complete in this genome)
1. D-Fructose 6-phosphate => D-Glucosamine 6-phosphate. L-Glutamine + D-Fructose 6-phosphate <=> L-Glutamate + D-Glucosamine 6-phosphate (R00768, EC 2.6.1.16). Catalysed by glutamine---fructose-6-phosphate transaminase (isomerizing): Ajs_0641.
2. D-Glucosamine 6-phosphate => alpha-D-Glucosamine 1-phosphate. alpha-D-Glucosamine 1-phosphate <=> D-Glucosamine 6-phosphate (R02060, EC 5.4.2.10). Catalysed by phosphoglucosamine mutase: Ajs_2381.
3. alpha-D-Glucosamine 1-phosphate => N-Acetyl-alpha-D-glucosamine 1-phosphate. Acetyl-CoA + alpha-D-Glucosamine 1-phosphate <=> CoA + N-Acetyl-alpha-D-glucosamine 1-phosphate (R05332, EC 2.3.1.157). Catalysed by bifunctional UDP-N-acetylglucosamine pyrophosphorylase / glucosamine-1-phosphate N-acetyltransferase: Ajs_0636.
4. N-Acetyl-alpha-D-glucosamine 1-phosphate => UDP-N-acetyl-alpha-D-glucosamine. UTP + N-Acetyl-alpha-D-glucosamine 1-phosphate <=> Diphosphate + UDP-N-acetyl-alpha-D-glucosamine (R00416, EC 2.7.7.23). Catalysed by bifunctional UDP-N-acetylglucosamine pyrophosphorylase / glucosamine-1-phosphate N-acetyltransferase: Ajs_0636.
5. UDP-N-acetyl-alpha-D-glucosamine => UDP-N-acetyl-3-(1-carboxyvinyl)-D-glucosamine. Phosphoenolpyruvate + UDP-N-acetyl-alpha-D-glucosamine <=> UDP-N-acetyl-3-(1-carboxyvinyl)-D-glucosamine + Orthophosphate (R00660, EC 2.5.1.7). Catalysed by UDP-N-acetylglucosamine 1-carboxyvinyltransferase: Ajs_0352, Ajs_0758.
6. UDP-N-acetyl-3-(1-carboxyvinyl)-D-glucosamine => UDP-N-acetylmuramate. UDP-N-acetylmuramate + NAD+ <=> UDP-N-acetyl-3-(1-carboxyvinyl)-D-glucosamine + NADH + H+ (R03191, EC 1.3.1.98). Catalysed by UDP-N-acetylmuramate dehydrogenase: Ajs_2749. Alternatively: UDP-N-acetylmuramate + NADP+ <=> UDP-N-acetyl-3-(1-carboxyvinyl)-D-glucosamine + NADPH + H+ (R03192, EC 1.3.1.98). Catalysed by UDP-N-acetylmuramate dehydrogenase: Ajs_2749.

CMP-KDO biosynthesis, ribulose-5P => CMP-KDO (module M00063, complete in this genome)
1. D-Ribulose 5-phosphate => D-Arabinose 5-phosphate. D-Arabinose 5-phosphate <=> D-Ribulose 5-phosphate (R01530, EC 5.3.1.13). Catalysed by arabinose-5-phosphate isomerase: Ajs_4132.
2. D-Arabinose 5-phosphate => 3-Deoxy-D-manno-octulosonate 8-phosphate. 3-Deoxy-D-manno-octulosonate 8-phosphate + Orthophosphate <=> Phosphoenolpyruvate + D-Arabinose 5-phosphate + H2O (R03254, EC 2.5.1.55). Catalysed by 2-dehydro-3-deoxyphosphooctonate aldolase (KDO 8-P synthase): Ajs_0999.
3. 3-Deoxy-D-manno-octulosonate 8-phosphate => 3-Deoxy-D-manno-octulosonate. 3-Deoxy-D-manno-octulosonate 8-phosphate + H2O <=> 3-Deoxy-D-manno-octulosonate + Orthophosphate (R03350, EC 3.1.3.45). Catalysed by 3-deoxy-D-manno-octulosonate 8-phosphate phosphatase (KDO 8-P phosphatase): Ajs_4131.
4. 3-Deoxy-D-manno-octulosonate => CMP-3-deoxy-D-manno-octulosonate. CTP + 3-Deoxy-D-manno-octulosonate <=> Diphosphate + CMP-3-deoxy-D-manno-octulosonate (R03351, EC 2.7.7.38). Catalysed by 3-deoxy-manno-octulosonate cytidylyltransferase (CMP-KDO synthetase): Ajs_2307.

dTDP-L-Rha biosynthesis, Glc-1P => dTDP-L-Rha (module M00793, complete in this genome)
1. D-Glucose 1-phosphate => dTDP-glucose. dTTP + D-Glucose 1-phosphate <=> Diphosphate + dTDP-glucose (R02328, EC 2.7.7.24). Catalysed by glucose-1-phosphate thymidylyltransferase: Ajs_0539.
2. dTDP-glucose => dTDP-4-oxo-6-deoxy-D-glucose. dTDP-glucose <=> dTDP-4-oxo-6-deoxy-D-glucose + H2O (R06513, EC 4.2.1.46). Catalysed by dTDP-glucose 4,6-dehydratase: Ajs_0537.
3. dTDP-4-oxo-6-deoxy-D-glucose <=> dTDP-4-dehydro-beta-L-rhamnose (R06514, EC 5.1.3.13). Catalysed by dTDP-4-dehydrorhamnose 3,5-epimerase: Ajs_0540.
4. dTDP-4-dehydro-beta-L-rhamnose => dTDP-L-rhamnose. dTDP-L-rhamnose + NADP+ <=> dTDP-4-dehydro-beta-L-rhamnose + NADPH + H+ (R02777, EC 1.1.1.133). Catalysed by dTDP-4-dehydrorhamnose reductase: Ajs_0538.

UDP-L-FucNAc biosynthesis, UDP-GlcNAc => UDP-L-FucNAc (module M00923, complete in this genome)
1. UDP-N-acetyl-alpha-D-glucosamine => UDP-2-acetamido-2,6-dideoxy-beta-L-arabino-hexos-4-ulose. UDP-N-acetyl-alpha-D-glucosamine <=> UDP-2-acetamido-2,6-dideoxy-beta-L-arabino-hexos-4-ulose + H2O (R09697, EC 4.2.1.115). Catalysed by UDP-N-acetylglucosamine 4,6-dehydratase: Ajs_3026.
2. UDP-2-acetamido-2,6-dideoxy-beta-L-arabino-hexos-4-ulose <=> UDP-2-acetamido-2,6-dideoxy-beta-L-lyxo-4-hexulose (R12553, EC 1.1.1.367). Catalysed by UDP-2-acetamido-2,6-beta-L-arabino-hexul-4-ose reductase: Ajs_3029.
3. UDP-2-acetamido-2,6-dideoxy-beta-L-lyxo-4-hexulose => UDP-2-acetamido-2,6-dideoxy-beta-L-talose. UDP-2-acetamido-2,6-dideoxy-beta-L-lyxo-4-hexulose + NADPH + H+ <=> UDP-2-acetamido-2,6-dideoxy-beta-L-talose + NADP+ (R12552, EC 1.1.1.367). Catalysed by UDP-2-acetamido-2,6-beta-L-arabino-hexul-4-ose reductase: Ajs_3029.
4. UDP-2-acetamido-2,6-dideoxy-beta-L-talose <=> UDP-N-acetyl-beta-L-fucosamine (R10676, EC 5.1.3.28). Catalysed by UDP-N-acetyl-L-fucosamine synthase: Ajs_3032.

UDP-MurNAc biosynthesis, anhMurNAc => UDP-MurNAc (module M00996, complete in this genome)
1. 1,6-Anhydro-N-acetyl-beta-muramate => N-Acetylmuramic acid 6-phosphate. ATP + 1,6-Anhydro-N-acetyl-beta-muramate + H2O <=> ADP + N-Acetylmuramic acid 6-phosphate (R12755, EC 2.7.1.170). Catalysed by anhydro-N-acetylmuramic acid kinase: Ajs_0630.
2. N-Acetylmuramic acid 6-phosphate => N-Acetylmuramate. N-Acetylmuramic acid 6-phosphate + H2O <=> N-Acetylmuramate + Orthophosphate (R11785, EC 3.1.3.105). Catalysed by N-acetyl-D-muramate 6-phosphate phosphatase: Ajs_2461.
3. N-Acetylmuramate => N-Acetylmuramic acid alpha-1-phosphate. N-Acetylmuramate + ATP <=> N-Acetylmuramic acid alpha-1-phosphate + ADP (R11024, EC 2.7.1.221). Catalysed by N-acetylmuramate 1-kinase: Ajs_4113.
4. N-Acetylmuramic acid alpha-1-phosphate => UDP-N-acetylmuramate. N-Acetylmuramic acid alpha-1-phosphate + UTP <=> UDP-N-acetylmuramate + Diphosphate (R11025, EC 2.7.7.99). Catalysed by N-acetyl-alpha-D-muramate 1-phosphate uridylyltransferase: Ajs_3958.

UDP-GlcA/GalA biosynthesis, UDP-Glc => UDP-GlcA => UDP-GalA (module M00999, complete in this genome)
1. UDP-glucose => UDP-glucuronate. UDP-glucose + H2O + 2 NAD+ <=> UDP-glucuronate + 2 NADH + 2 H+ (R00286, EC 1.1.1.22). Catalysed by UDPglucose 6-dehydrogenase: Ajs_0408.
2. UDP-glucuronate <=> UDP-D-galacturonate (R01385, EC 5.1.3.6). Catalysed by UDP-glucuronate 4-epimerase: Ajs_0409.

UDP-ManNAc3NAcA biosynthesis, UDP-GlcNAc => UDP-ManNAc3NAcA (module M01035, partly present)
1. UDP-N-acetyl-alpha-D-glucosamine => UDP-N-acetyl-2-amino-2-deoxy-D-glucuronate. UDP-N-acetyl-alpha-D-glucosamine + 2 NAD+ + H2O <=> UDP-N-acetyl-2-amino-2-deoxy-D-glucuronate + 2 NADH + 2 H+ (R00421, EC 1.1.1.136). Catalysed by UDP-N-acetyl-D-glucosamine/UDP-N-acetyl-D-galactosamine dehydrogenase: Ajs_3014.
2. UDP-N-acetyl-2-amino-2-deoxy-D-glucuronate => UDP-2-acetamido-2-deoxy-alpha-D-ribo-hex-3-uluronate. UDP-N-acetyl-2-amino-2-deoxy-D-glucuronate + NAD+ <=> UDP-2-acetamido-2-deoxy-alpha-D-ribo-hex-3-uluronate + NADH + H+ (R10140, EC 1.1.1.335). Catalysed by UDP-N-acetyl-2-amino-2-deoxyglucuronate dehydrogenase: Ajs_3015.
3. UDP-2-acetamido-2-deoxy-alpha-D-ribo-hex-3-uluronate => UDP-2-acetamido-3-amino-2,3-dideoxy-alpha-D-glucuronate. UDP-2-acetamido-2-deoxy-alpha-D-ribo-hex-3-uluronate + L-Glutamate <=> UDP-2-acetamido-3-amino-2,3-dideoxy-alpha-D-glucuronate + 2-Oxoglutarate (R10141, EC 2.6.1.98). Catalysed by UDP-2-acetamido-2-deoxy-ribo-hexuluronate aminotransferase: Ajs_3018.
4. UDP-2-acetamido-3-amino-2,3-dideoxy-alpha-D-glucuronate => UDP-2,3-diacetamido-2,3-dideoxy-alpha-D-glucuronate. Acetyl-CoA + UDP-2-acetamido-3-amino-2,3-dideoxy-alpha-D-glucuronate <=> CoA + UDP-2,3-diacetamido-2,3-dideoxy-alpha-D-glucuronate (R10100, EC 2.3.1.201). Catalysed by UDP-2-acetamido-3-amino-2,3-dideoxy-glucuronate N-acetyltransferase: Ajs_3016.
5. UDP-2,3-diacetamido-2,3-dideoxy-alpha-D-glucuronate => UDP-2,3-diacetamido-2,3-dideoxy-alpha-D-mannuronate. Reaction R09600. No gene is listed for this step.

UDP-Glc biosynthesis, Glc => UDP-Glc (module M00549, partly present)
1. alpha-D-Glucose => alpha-D-Glucose 6-phosphate. ATP + alpha-D-Glucose <=> ADP + alpha-D-Glucose 6-phosphate (R01786, EC 2.7.1.2). Catalysed by glucokinase: Ajs_0500.
2. alpha-D-Glucose 6-phosphate => D-Glucose 1-phosphate. Reaction R00959. No gene is listed for this step.
3. D-Glucose 1-phosphate => UDP-glucose. UTP + D-Glucose 1-phosphate <=> Diphosphate + UDP-glucose (R00289, EC 2.7.7.9). Catalysed by UTP--glucose-1-phosphate uridylyltransferase: Ajs_2897.

GDP-DDmanHep biosynthesis, sedoheptulose-7P => GDP-DDmanHep (module M01028, partly present)
1. Sedoheptulose 7-phosphate <=> D-glycero-alpha-D-manno-Heptose 7-phosphate (R09769, EC 5.3.1.28). Catalysed by D-sedoheptulose 7-phosphate isomerase: Ajs_0415.
2. D-glycero-alpha-D-manno-Heptose 7-phosphate => D-glycero-alpha-D-manno-Heptose 1,7-bisphosphate. Reaction R09770. No gene is listed for this step.
3. D-glycero-alpha-D-manno-Heptose 1,7-bisphosphate => D-glycero-alpha-D-manno-Heptose 1-phosphate. D-glycero-alpha-D-manno-Heptose 1,7-bisphosphate + H2O <=> D-glycero-alpha-D-manno-Heptose 1-phosphate + Orthophosphate (R09771, EC 3.1.3.83). Catalysed by D-glycero-D-manno-heptose 1,7-bisphosphate phosphatase: Ajs_0529.
4. D-glycero-alpha-D-manno-Heptose 1-phosphate => GDP-D-glycero-alpha-D-manno-heptose. Reaction R09772. No gene is listed for this step.

Further reactions
  Sedoheptulose 7-phosphate <=> D-glycero-beta-D-manno-Heptose 7-phosphate (R05645, EC 5.3.1.28). Catalysed by D-sedoheptulose 7-phosphate isomerase: Ajs_0415.
  D-glycero-beta-D-manno-Heptose 1,7-bisphosphate => D-glycero-beta-D-manno-Heptose 1-phosphate. D-glycero-beta-D-manno-Heptose 1,7-bisphosphate + H2O <=> D-glycero-beta-D-manno-Heptose 1-phosphate + Orthophosphate (R05647, EC 3.1.3.82). Catalysed by D-glycero-D-manno-heptose 1,7-bisphosphate phosphatase: Ajs_0529.
  CDP-4-dehydro-6-deoxy-D-glucose => CDP-4-dehydro-3,6-dideoxy-D-glucose. CDP-4-dehydro-3,6-dideoxy-D-glucose + NAD+ + H2O <=> CDP-4-dehydro-6-deoxy-D-glucose + NADH + H+ (R03391, EC 1.17.1.1). Catalysed by CDP-4-dehydro-6-deoxyglucose reductase, E3: Ajs_2987.
  CDP-4-dehydro-6-deoxy-D-glucose => CDP-4-dehydro-3,6-dideoxy-D-glucose. CDP-4-dehydro-3,6-dideoxy-D-glucose + NADP+ + H2O <=> CDP-4-dehydro-6-deoxy-D-glucose + NADPH + H+ (R03392, EC 1.17.1.1). Catalysed by CDP-4-dehydro-6-deoxyglucose reductase, E3: Ajs_2987.
  D-Mannose 6-phosphate <=> D-Mannose 1-phosphate (R01818, EC 5.4.2.8). Catalysed by phosphomannomutase: Ajs_2021.
  UDP-N-acetyl-D-galactosamine => UDP-N-acetyl-D-galactosaminuronic acid. UDP-N-acetyl-D-galactosamine + 2 NAD+ + H2O <=> UDP-N-acetyl-D-galactosaminuronic acid + 2 NADH + 2 H+ (R06894, EC 1.1.1.-). Catalysed by UDP-N-acetyl-D-glucosamine/UDP-N-acetyl-D-galactosamine dehydrogenase: Ajs_3014.
  UDP-glucose <=> UDP-alpha-D-galactose (R00291, EC 5.1.3.2). Catalysed by UDP-glucose 4-epimerase: Ajs_0774.
  alpha-D-Glucose 6-phosphate <=> D-Fructose 6-phosphate (R13199, EC 5.3.1.9). Catalysed by glucose-6-phosphate isomerase: Ajs_0697.
  N-Acetyl-D-glucosamine => N-Acetyl-alpha-D-glucosamine 1-phosphate. N-Acetyl-D-glucosamine + ATP <=> N-Acetyl-alpha-D-glucosamine 1-phosphate + ADP (R08968, EC 2.7.1.162, 2.7.1.-). Catalysed by N-acetylmuramate 1-kinase: Ajs_4113.

Modules complete in this genome
  CMP-KDO biosynthesis, ribulose-5P => CMP-KDO (M00063)
  dTDP-L-Rha biosynthesis, Glc-1P => dTDP-L-Rha (M00793)
  UDP-L-FucNAc biosynthesis, UDP-GlcNAc => UDP-L-FucNAc (M00923)
  UDP-GlcNAc biosynthesis, prokaryotes, Fru-6P => UDP-GlcNAc (M00909)
  UDP-MurNAc biosynthesis, Fru-6P => UDP-MurNAc (M00995)
  UDP-GlcA/GalA biosynthesis, UDP-Glc => UDP-GlcA => UDP-GalA (M00999)
  UDP-MurNAc biosynthesis, anhMurNAc => UDP-MurNAc (M00996)
